ecModel (SysBioChalmers/EnzymeConstrained_humanModels): Metabolism of xenobiotics by cytochrome P450 (part 1 of 2)
Organism: Homo sapiens
239 reactions and 33 genes.

- benzo[a]pyrene [cytosol] + H+ [cytosol] + NADPH [cytosol] + O2 [cytosol] + 2.1786e-05 prot_P04798 [extracellular] -> benzo[a]pyrene-9,10-oxide [cytosol] + H2O [cytosol] + NADP+ [cytosol]. (No1), encoded by CYP1A1.
- benzo[a]pyrene [cytosol] + H+ [cytosol] + NADPH [cytosol] + O2 [cytosol] + 2.1786e-05 prot_P04798 [extracellular] -> benzo[a]pyrene-7,8-oxide [cytosol] + H2O [cytosol] + NADP+ [cytosol]. (No1), encoded by CYP1A1.
- benzo[a]pyrene-7,8-oxide [cytosol] + H2O [cytosol] + 0.00020745 prot_P07099 [extracellular] -> benzo[a]pyrene-7,8-diol [cytosol]. (No1), encoded by EPHX1.
- benzo[a]pyrene-7,8-diol + GSH + H+ -> pmet_HMR_6998 in the cytosol. (arm), encoded by MGST1 or GSTP1 or MGST2 or GSTM1 or MGST3 or GSTO1 or GSTM4 or GSTA4 or GSTK1.
- 2.0276e-07 prot_P10620 [extracellular] + pmet_HMR_6998 [cytosol] -> 7,8-dihydro-7-hydroxy-8-S-glutathionyl-benzo[a]pyrene [cytosol] + H2O [cytosol]. (No1), encoded by MGST1.
- 2.0276e-07 prot_P09211 [extracellular] + pmet_HMR_6998 [cytosol] -> 7,8-dihydro-7-hydroxy-8-S-glutathionyl-benzo[a]pyrene [cytosol] + H2O [cytosol]. (No2), encoded by GSTP1.
- 2.0276e-07 prot_Q99735 [extracellular] + pmet_HMR_6998 [cytosol] -> 7,8-dihydro-7-hydroxy-8-S-glutathionyl-benzo[a]pyrene [cytosol] + H2O [cytosol]. (No3), encoded by MGST2.
- 2.0276e-07 prot_P09488 [extracellular] + pmet_HMR_6998 [cytosol] -> 7,8-dihydro-7-hydroxy-8-S-glutathionyl-benzo[a]pyrene [cytosol] + H2O [cytosol]. (No4), encoded by GSTM1.
- 2.0276e-07 prot_O14880 [extracellular] + pmet_HMR_6998 [cytosol] -> 7,8-dihydro-7-hydroxy-8-S-glutathionyl-benzo[a]pyrene [cytosol] + H2O [cytosol]. (No5), encoded by MGST3.
- 2.0276e-07 prot_P78417 [extracellular] + pmet_HMR_6998 [cytosol] -> 7,8-dihydro-7-hydroxy-8-S-glutathionyl-benzo[a]pyrene [cytosol] + H2O [cytosol]. (No6), encoded by GSTO1.
- 2.0276e-07 prot_Q03013 [extracellular] + pmet_HMR_6998 [cytosol] -> 7,8-dihydro-7-hydroxy-8-S-glutathionyl-benzo[a]pyrene [cytosol] + H2O [cytosol]. (No7), encoded by GSTM4.
- 2.0276e-07 prot_O15217 [extracellular] + pmet_HMR_6998 [cytosol] -> 7,8-dihydro-7-hydroxy-8-S-glutathionyl-benzo[a]pyrene [cytosol] + H2O [cytosol]. (No8), encoded by GSTA4.
- 2.0276e-07 prot_Q9Y2Q3 [extracellular] + pmet_HMR_6998 [cytosol] -> 7,8-dihydro-7-hydroxy-8-S-glutathionyl-benzo[a]pyrene [cytosol] + H2O [cytosol]. (No9), encoded by GSTK1.
- benzo[a]pyrene-7,8-diol [cytosol] + H+ [cytosol] + NADPH [cytosol] + O2 [cytosol] + 2.1786e-05 prot_P04798 [extracellular] -> benzo[a]pyrene-7,8-dihydrodiol-9,10-oxide [cytosol] + H2O [cytosol] + NADP+ [cytosol]. (No1), encoded by CYP1A1.
- benzo[a]pyrene-7,8-diol [cytosol] + 0.00020745 prot_P07099 [extracellular] -> benzo[a]pyrene-7,8-oxide [cytosol] + H2O [cytosol]. (reversible) (No1), encoded by EPHX1.
- benzo[a]pyrene [cytosol] + H+ [cytosol] + NADPH [cytosol] + O2 [cytosol] + 2.1786e-05 prot_P04798 [extracellular] -> benzo[a]pyrene-4,5-oxide [cytosol] + H2O [cytosol] + NADP+ [cytosol]. (No1), encoded by CYP1A1.
- benzo[a]pyrene-4,5-oxide + GSH + H+ -> pmet_HMR_6995_REV in the cytosol. (reversible) (arm), encoded by MGST1 or GSTP1 or MGST2 or GSTM1 or MGST3 or GSTO1 or GSTM4 or GSTA4 or GSTK1.
- 2.0276e-07 prot_P10620 [extracellular] + pmet_HMR_6995_REV [cytosol] -> 4,5-dihydro-4-hydroxy-5-S-glutathionyl-benzo[a]pyrene [cytosol]. (reversible) (No1), encoded by MGST1.
- 4,5-dihydro-4-hydroxy-5-S-glutathionyl-benzo[a]pyrene -> pmet_HMR_6995 in the cytosol. (arm), encoded by MGST1 or GSTP1 or MGST2 or GSTM1 or MGST3 or GSTO1 or GSTM4 or GSTA4 or GSTK1.
- 2.8935e-08 prot_P10620 [extracellular] + pmet_HMR_6995 [cytosol] -> benzo[a]pyrene-4,5-oxide [cytosol] + GSH [cytosol] + H+ [cytosol]. (No1), encoded by MGST1.
- (1R,2S)-naphthalene 1,2-oxide + GSH -> pmet_HMR_7003 in the cytosol. (arm), encoded by MGST1 or GSTP1 or MGST2 or GSTM1 or MGST3 or GSTO1 or GSTM4 or GSTA4 or GSTK1.
- 2.0276e-07 prot_P10620 [extracellular] + pmet_HMR_7003 [cytosol] -> (1R)-hydroxy-(2R)-glutathionyl-1,2-dihydronaphthalene [cytosol] + H+ [cytosol]. (No1), encoded by MGST1.
- 2.0276e-07 prot_P09211 [extracellular] + pmet_HMR_7003 [cytosol] -> (1R)-hydroxy-(2R)-glutathionyl-1,2-dihydronaphthalene [cytosol] + H+ [cytosol]. (No2), encoded by GSTP1.
- 2.0276e-07 prot_Q99735 [extracellular] + pmet_HMR_7003 [cytosol] -> (1R)-hydroxy-(2R)-glutathionyl-1,2-dihydronaphthalene [cytosol] + H+ [cytosol]. (No3), encoded by MGST2.
- 2.0276e-07 prot_P09488 [extracellular] + pmet_HMR_7003 [cytosol] -> (1R)-hydroxy-(2R)-glutathionyl-1,2-dihydronaphthalene [cytosol] + H+ [cytosol]. (No4), encoded by GSTM1.
- 2.0276e-07 prot_O14880 [extracellular] + pmet_HMR_7003 [cytosol] -> (1R)-hydroxy-(2R)-glutathionyl-1,2-dihydronaphthalene [cytosol] + H+ [cytosol]. (No5), encoded by MGST3.
- 2.0276e-07 prot_P78417 [extracellular] + pmet_HMR_7003 [cytosol] -> (1R)-hydroxy-(2R)-glutathionyl-1,2-dihydronaphthalene [cytosol] + H+ [cytosol]. (No6), encoded by GSTO1.
- 2.0276e-07 prot_Q03013 [extracellular] + pmet_HMR_7003 [cytosol] -> (1R)-hydroxy-(2R)-glutathionyl-1,2-dihydronaphthalene [cytosol] + H+ [cytosol]. (No7), encoded by GSTM4.
- 2.0276e-07 prot_O15217 [extracellular] + pmet_HMR_7003 [cytosol] -> (1R)-hydroxy-(2R)-glutathionyl-1,2-dihydronaphthalene [cytosol] + H+ [cytosol]. (No8), encoded by GSTA4.
- 2.0276e-07 prot_Q9Y2Q3 [extracellular] + pmet_HMR_7003 [cytosol] -> (1R)-hydroxy-(2R)-glutathionyl-1,2-dihydronaphthalene [cytosol] + H+ [cytosol]. (No9), encoded by GSTK1.
- (1S,2R)-naphthalene 1,2-oxide + GSH -> pmet_HMR_7013 in the cytosol. (arm), encoded by MGST1 or GSTP1 or MGST2 or GSTM1 or MGST3 or GSTO1 or GSTM4 or GSTA4 or GSTK1.
- 2.0276e-07 prot_P10620 [extracellular] + pmet_HMR_7013 [cytosol] -> (1S)-hydroxy-(2S)-glutathionyl-1,2-dihydronaphthalene [cytosol] + H+ [cytosol]. (No1), encoded by MGST1.
- 2.0276e-07 prot_P09211 [extracellular] + pmet_HMR_7013 [cytosol] -> (1S)-hydroxy-(2S)-glutathionyl-1,2-dihydronaphthalene [cytosol] + H+ [cytosol]. (No2), encoded by GSTP1.
- 2.0276e-07 prot_Q99735 [extracellular] + pmet_HMR_7013 [cytosol] -> (1S)-hydroxy-(2S)-glutathionyl-1,2-dihydronaphthalene [cytosol] + H+ [cytosol]. (No3), encoded by MGST2.
- 2.0276e-07 prot_P09488 [extracellular] + pmet_HMR_7013 [cytosol] -> (1S)-hydroxy-(2S)-glutathionyl-1,2-dihydronaphthalene [cytosol] + H+ [cytosol]. (No4), encoded by GSTM1.
- 2.0276e-07 prot_O14880 [extracellular] + pmet_HMR_7013 [cytosol] -> (1S)-hydroxy-(2S)-glutathionyl-1,2-dihydronaphthalene [cytosol] + H+ [cytosol]. (No5), encoded by MGST3.
- 2.0276e-07 prot_P78417 [extracellular] + pmet_HMR_7013 [cytosol] -> (1S)-hydroxy-(2S)-glutathionyl-1,2-dihydronaphthalene [cytosol] + H+ [cytosol]. (No6), encoded by GSTO1.
- 2.0276e-07 prot_Q03013 [extracellular] + pmet_HMR_7013 [cytosol] -> (1S)-hydroxy-(2S)-glutathionyl-1,2-dihydronaphthalene [cytosol] + H+ [cytosol]. (No7), encoded by GSTM4.
- 2.0276e-07 prot_O15217 [extracellular] + pmet_HMR_7013 [cytosol] -> (1S)-hydroxy-(2S)-glutathionyl-1,2-dihydronaphthalene [cytosol] + H+ [cytosol]. (No8), encoded by GSTA4.
- 2.0276e-07 prot_Q9Y2Q3 [extracellular] + pmet_HMR_7013 [cytosol] -> (1S)-hydroxy-(2S)-glutathionyl-1,2-dihydronaphthalene [cytosol] + H+ [cytosol]. (No9), encoded by GSTK1.
- aflatoxin B1-exo-8,9-epoxide + GSH + H+ -> pmet_HMR_7022 in the cytosol. (arm), encoded by MGST1 or GSTP1 or MGST2 or GSTM1 or MGST3 or GSTO1 or GSTM4 or GSTA4 or GSTK1.
- 2.0276e-07 prot_P10620 [extracellular] + pmet_HMR_7022 [cytosol] -> aflatoxin B1-exo-8,9-epoxide-GSH [cytosol]. (No1), encoded by MGST1.
- 2.0276e-07 prot_P09211 [extracellular] + pmet_HMR_7022 [cytosol] -> aflatoxin B1-exo-8,9-epoxide-GSH [cytosol]. (No2), encoded by GSTP1.
- 2.0276e-07 prot_Q99735 [extracellular] + pmet_HMR_7022 [cytosol] -> aflatoxin B1-exo-8,9-epoxide-GSH [cytosol]. (No3), encoded by MGST2.
- 2.0276e-07 prot_P09488 [extracellular] + pmet_HMR_7022 [cytosol] -> aflatoxin B1-exo-8,9-epoxide-GSH [cytosol]. (No4), encoded by GSTM1.
- 2.0276e-07 prot_O14880 [extracellular] + pmet_HMR_7022 [cytosol] -> aflatoxin B1-exo-8,9-epoxide-GSH [cytosol]. (No5), encoded by MGST3.
- 2.0276e-07 prot_P78417 [extracellular] + pmet_HMR_7022 [cytosol] -> aflatoxin B1-exo-8,9-epoxide-GSH [cytosol]. (No6), encoded by GSTO1.
- 2.0276e-07 prot_Q03013 [extracellular] + pmet_HMR_7022 [cytosol] -> aflatoxin B1-exo-8,9-epoxide-GSH [cytosol]. (No7), encoded by GSTM4.
- 2.0276e-07 prot_O15217 [extracellular] + pmet_HMR_7022 [cytosol] -> aflatoxin B1-exo-8,9-epoxide-GSH [cytosol]. (No8), encoded by GSTA4.
- 2.0276e-07 prot_Q9Y2Q3 [extracellular] + pmet_HMR_7022 [cytosol] -> aflatoxin B1-exo-8,9-epoxide-GSH [cytosol]. (No9), encoded by GSTK1.
- GSH + trichloroethene -> pmet_HMR_7029 in the cytosol. (arm), encoded by MGST1 or GSTP1 or MGST2 or GSTM1 or MGST3 or GSTO1 or GSTM4 or GSTA4 or GSTK1.
- 2.0276e-07 prot_P10620 [extracellular] + pmet_HMR_7029 [cytosol] -> hydrochloride [cytosol] + S-(1,2-dichlorovinyl)glutathione [cytosol]. (No1), encoded by MGST1.
- 2.0276e-07 prot_P09211 [extracellular] + pmet_HMR_7029 [cytosol] -> hydrochloride [cytosol] + S-(1,2-dichlorovinyl)glutathione [cytosol]. (No2), encoded by GSTP1.
- 2.0276e-07 prot_Q99735 [extracellular] + pmet_HMR_7029 [cytosol] -> hydrochloride [cytosol] + S-(1,2-dichlorovinyl)glutathione [cytosol]. (No3), encoded by MGST2.
- 2.0276e-07 prot_P09488 [extracellular] + pmet_HMR_7029 [cytosol] -> hydrochloride [cytosol] + S-(1,2-dichlorovinyl)glutathione [cytosol]. (No4), encoded by GSTM1.
- 2.0276e-07 prot_O14880 [extracellular] + pmet_HMR_7029 [cytosol] -> hydrochloride [cytosol] + S-(1,2-dichlorovinyl)glutathione [cytosol]. (No5), encoded by MGST3.
- 2.0276e-07 prot_P78417 [extracellular] + pmet_HMR_7029 [cytosol] -> hydrochloride [cytosol] + S-(1,2-dichlorovinyl)glutathione [cytosol]. (No6), encoded by GSTO1.
- 2.0276e-07 prot_Q03013 [extracellular] + pmet_HMR_7029 [cytosol] -> hydrochloride [cytosol] + S-(1,2-dichlorovinyl)glutathione [cytosol]. (No7), encoded by GSTM4.
- 2.0276e-07 prot_O15217 [extracellular] + pmet_HMR_7029 [cytosol] -> hydrochloride [cytosol] + S-(1,2-dichlorovinyl)glutathione [cytosol]. (No8), encoded by GSTA4.
- 2.0276e-07 prot_Q9Y2Q3 [extracellular] + pmet_HMR_7029 [cytosol] -> hydrochloride [cytosol] + S-(1,2-dichlorovinyl)glutathione [cytosol]. (No9), encoded by GSTK1.
- bromobenzene-3,4-oxide + GSH + H+ -> pmet_HMR_7041 in the cytosol. (arm), encoded by MGST1 or GSTP1 or MGST2 or GSTM1 or MGST3 or GSTO1 or GSTM4 or GSTA4 or GSTK1.
- 2.0276e-07 prot_P10620 [extracellular] + pmet_HMR_7041 [cytosol] -> 3,4-dihydro-3-hydroxy-4-S-glutathionyl bromobenzene [cytosol]. (No1), encoded by MGST1.
- 2.0276e-07 prot_P09211 [extracellular] + pmet_HMR_7041 [cytosol] -> 3,4-dihydro-3-hydroxy-4-S-glutathionyl bromobenzene [cytosol]. (No2), encoded by GSTP1.
- 2.0276e-07 prot_Q99735 [extracellular] + pmet_HMR_7041 [cytosol] -> 3,4-dihydro-3-hydroxy-4-S-glutathionyl bromobenzene [cytosol]. (No3), encoded by MGST2.
- 2.0276e-07 prot_P09488 [extracellular] + pmet_HMR_7041 [cytosol] -> 3,4-dihydro-3-hydroxy-4-S-glutathionyl bromobenzene [cytosol]. (No4), encoded by GSTM1.
- 2.0276e-07 prot_O14880 [extracellular] + pmet_HMR_7041 [cytosol] -> 3,4-dihydro-3-hydroxy-4-S-glutathionyl bromobenzene [cytosol]. (No5), encoded by MGST3.
- 2.0276e-07 prot_P78417 [extracellular] + pmet_HMR_7041 [cytosol] -> 3,4-dihydro-3-hydroxy-4-S-glutathionyl bromobenzene [cytosol]. (No6), encoded by GSTO1.
- 2.0276e-07 prot_Q03013 [extracellular] + pmet_HMR_7041 [cytosol] -> 3,4-dihydro-3-hydroxy-4-S-glutathionyl bromobenzene [cytosol]. (No7), encoded by GSTM4.
- 2.0276e-07 prot_O15217 [extracellular] + pmet_HMR_7041 [cytosol] -> 3,4-dihydro-3-hydroxy-4-S-glutathionyl bromobenzene [cytosol]. (No8), encoded by GSTA4.
- 2.0276e-07 prot_Q9Y2Q3 [extracellular] + pmet_HMR_7041 [cytosol] -> 3,4-dihydro-3-hydroxy-4-S-glutathionyl bromobenzene [cytosol]. (No9), encoded by GSTK1.
- bromobenzene-2,3-oxide + GSH + H+ -> pmet_HMR_7050 in the cytosol. (arm), encoded by MGST1 or GSTP1 or MGST2 or GSTM1 or MGST3 or GSTO1 or GSTM4 or GSTA4 or GSTK1.
- 2.0276e-07 prot_P10620 [extracellular] + pmet_HMR_7050 [cytosol] -> 2,3-dihydro-2-S-glutathionyl-3-hydroxy bromobenzene [cytosol]. (No1), encoded by MGST1.
- 2.0276e-07 prot_P09211 [extracellular] + pmet_HMR_7050 [cytosol] -> 2,3-dihydro-2-S-glutathionyl-3-hydroxy bromobenzene [cytosol]. (No2), encoded by GSTP1.
- 2.0276e-07 prot_Q99735 [extracellular] + pmet_HMR_7050 [cytosol] -> 2,3-dihydro-2-S-glutathionyl-3-hydroxy bromobenzene [cytosol]. (No3), encoded by MGST2.
- 2.0276e-07 prot_P09488 [extracellular] + pmet_HMR_7050 [cytosol] -> 2,3-dihydro-2-S-glutathionyl-3-hydroxy bromobenzene [cytosol]. (No4), encoded by GSTM1.
- 2.0276e-07 prot_O14880 [extracellular] + pmet_HMR_7050 [cytosol] -> 2,3-dihydro-2-S-glutathionyl-3-hydroxy bromobenzene [cytosol]. (No5), encoded by MGST3.
- 2.0276e-07 prot_P78417 [extracellular] + pmet_HMR_7050 [cytosol] -> 2,3-dihydro-2-S-glutathionyl-3-hydroxy bromobenzene [cytosol]. (No6), encoded by GSTO1.
- 2.0276e-07 prot_Q03013 [extracellular] + pmet_HMR_7050 [cytosol] -> 2,3-dihydro-2-S-glutathionyl-3-hydroxy bromobenzene [cytosol]. (No7), encoded by GSTM4.
- 2.0276e-07 prot_O15217 [extracellular] + pmet_HMR_7050 [cytosol] -> 2,3-dihydro-2-S-glutathionyl-3-hydroxy bromobenzene [cytosol]. (No8), encoded by GSTA4.
- 2.0276e-07 prot_Q9Y2Q3 [extracellular] + pmet_HMR_7050 [cytosol] -> 2,3-dihydro-2-S-glutathionyl-3-hydroxy bromobenzene [cytosol]. (No9), encoded by GSTK1.
- 1-nitronaphthalene-5,6-oxide + GSH + H+ -> pmet_HMR_7079 in the cytosol. (arm), encoded by MGST1 or GSTP1 or MGST2 or GSTM1 or MGST3 or GSTO1 or GSTM4 or GSTA4 or GSTK1.
- 2.0276e-07 prot_P10620 [extracellular] + pmet_HMR_7079 [cytosol] -> 1-nitro-5-hydroxy-6-glutathionyl-5,6-dihydronaphthalene [cytosol]. (No1), encoded by MGST1.
- 2.0276e-07 prot_P09211 [extracellular] + pmet_HMR_7079 [cytosol] -> 1-nitro-5-hydroxy-6-glutathionyl-5,6-dihydronaphthalene [cytosol]. (No2), encoded by GSTP1.
- 2.0276e-07 prot_Q99735 [extracellular] + pmet_HMR_7079 [cytosol] -> 1-nitro-5-hydroxy-6-glutathionyl-5,6-dihydronaphthalene [cytosol]. (No3), encoded by MGST2.
- 2.0276e-07 prot_P09488 [extracellular] + pmet_HMR_7079 [cytosol] -> 1-nitro-5-hydroxy-6-glutathionyl-5,6-dihydronaphthalene [cytosol]. (No4), encoded by GSTM1.
- 2.0276e-07 prot_O14880 [extracellular] + pmet_HMR_7079 [cytosol] -> 1-nitro-5-hydroxy-6-glutathionyl-5,6-dihydronaphthalene [cytosol]. (No5), encoded by MGST3.
- 2.0276e-07 prot_P78417 [extracellular] + pmet_HMR_7079 [cytosol] -> 1-nitro-5-hydroxy-6-glutathionyl-5,6-dihydronaphthalene [cytosol]. (No6), encoded by GSTO1.
- 2.0276e-07 prot_Q03013 [extracellular] + pmet_HMR_7079 [cytosol] -> 1-nitro-5-hydroxy-6-glutathionyl-5,6-dihydronaphthalene [cytosol]. (No7), encoded by GSTM4.
- 2.0276e-07 prot_O15217 [extracellular] + pmet_HMR_7079 [cytosol] -> 1-nitro-5-hydroxy-6-glutathionyl-5,6-dihydronaphthalene [cytosol]. (No8), encoded by GSTA4.
- 2.0276e-07 prot_Q9Y2Q3 [extracellular] + pmet_HMR_7079 [cytosol] -> 1-nitro-5-hydroxy-6-glutathionyl-5,6-dihydronaphthalene [cytosol]. (No9), encoded by GSTK1.
- 1-nitronaphthalene-5,6-oxide + GSH + H+ -> pmet_HMR_7080 in the cytosol. (arm), encoded by MGST1 or GSTP1 or MGST2 or GSTM1 or MGST3 or GSTO1 or GSTM4 or GSTA4 or GSTK1.
- 2.0276e-07 prot_P10620 [extracellular] + pmet_HMR_7080 [cytosol] -> 1-nitro-5-glutathionyl-6-hydroxy-5,6-dihydronaphthalene [cytosol]. (No1), encoded by MGST1.
- 2.0276e-07 prot_P09211 [extracellular] + pmet_HMR_7080 [cytosol] -> 1-nitro-5-glutathionyl-6-hydroxy-5,6-dihydronaphthalene [cytosol]. (No2), encoded by GSTP1.
- 2.0276e-07 prot_Q99735 [extracellular] + pmet_HMR_7080 [cytosol] -> 1-nitro-5-glutathionyl-6-hydroxy-5,6-dihydronaphthalene [cytosol]. (No3), encoded by MGST2.
- 2.0276e-07 prot_P09488 [extracellular] + pmet_HMR_7080 [cytosol] -> 1-nitro-5-glutathionyl-6-hydroxy-5,6-dihydronaphthalene [cytosol]. (No4), encoded by GSTM1.
- 2.0276e-07 prot_O14880 [extracellular] + pmet_HMR_7080 [cytosol] -> 1-nitro-5-glutathionyl-6-hydroxy-5,6-dihydronaphthalene [cytosol]. (No5), encoded by MGST3.
- 2.0276e-07 prot_P78417 [extracellular] + pmet_HMR_7080 [cytosol] -> 1-nitro-5-glutathionyl-6-hydroxy-5,6-dihydronaphthalene [cytosol]. (No6), encoded by GSTO1.
- 2.0276e-07 prot_Q03013 [extracellular] + pmet_HMR_7080 [cytosol] -> 1-nitro-5-glutathionyl-6-hydroxy-5,6-dihydronaphthalene [cytosol]. (No7), encoded by GSTM4.
- 2.0276e-07 prot_O15217 [extracellular] + pmet_HMR_7080 [cytosol] -> 1-nitro-5-glutathionyl-6-hydroxy-5,6-dihydronaphthalene [cytosol]. (No8), encoded by GSTA4.
- 2.0276e-07 prot_Q9Y2Q3 [extracellular] + pmet_HMR_7080 [cytosol] -> 1-nitro-5-glutathionyl-6-hydroxy-5,6-dihydronaphthalene [cytosol]. (No9), encoded by GSTK1.
- 1-nitronaphthalene-7,8-oxide + GSH + H+ -> pmet_HMR_7083 in the cytosol. (arm), encoded by MGST1 or GSTP1 or MGST2 or GSTM1 or MGST3 or GSTO1 or GSTM4 or GSTA4 or GSTK1.
- 2.0276e-07 prot_P10620 [extracellular] + pmet_HMR_7083 [cytosol] -> 1-nitro-7-hydroxy-8-glutathionyl-7,8-dihydronaphthalene [cytosol]. (No1), encoded by MGST1.
- 2.0276e-07 prot_P09211 [extracellular] + pmet_HMR_7083 [cytosol] -> 1-nitro-7-hydroxy-8-glutathionyl-7,8-dihydronaphthalene [cytosol]. (No2), encoded by GSTP1.
- 2.0276e-07 prot_Q99735 [extracellular] + pmet_HMR_7083 [cytosol] -> 1-nitro-7-hydroxy-8-glutathionyl-7,8-dihydronaphthalene [cytosol]. (No3), encoded by MGST2.
- 2.0276e-07 prot_P09488 [extracellular] + pmet_HMR_7083 [cytosol] -> 1-nitro-7-hydroxy-8-glutathionyl-7,8-dihydronaphthalene [cytosol]. (No4), encoded by GSTM1.
- 2.0276e-07 prot_O14880 [extracellular] + pmet_HMR_7083 [cytosol] -> 1-nitro-7-hydroxy-8-glutathionyl-7,8-dihydronaphthalene [cytosol]. (No5), encoded by MGST3.
- 2.0276e-07 prot_P78417 [extracellular] + pmet_HMR_7083 [cytosol] -> 1-nitro-7-hydroxy-8-glutathionyl-7,8-dihydronaphthalene [cytosol]. (No6), encoded by GSTO1.
- 2.0276e-07 prot_Q03013 [extracellular] + pmet_HMR_7083 [cytosol] -> 1-nitro-7-hydroxy-8-glutathionyl-7,8-dihydronaphthalene [cytosol]. (No7), encoded by GSTM4.
- 2.0276e-07 prot_O15217 [extracellular] + pmet_HMR_7083 [cytosol] -> 1-nitro-7-hydroxy-8-glutathionyl-7,8-dihydronaphthalene [cytosol]. (No8), encoded by GSTA4.
- 2.0276e-07 prot_Q9Y2Q3 [extracellular] + pmet_HMR_7083 [cytosol] -> 1-nitro-7-hydroxy-8-glutathionyl-7,8-dihydronaphthalene [cytosol]. (No9), encoded by GSTK1.
- 1-nitronaphthalene-7,8-oxide + GSH + H+ -> pmet_HMR_7084 in the cytosol. (arm), encoded by MGST1 or GSTP1 or MGST2 or GSTM1 or MGST3 or GSTO1 or GSTM4 or GSTA4 or GSTK1.
- 2.0276e-07 prot_P10620 [extracellular] + pmet_HMR_7084 [cytosol] -> 1-nitro-7-glutathionyl-8-hydroxy-7,8-dihydronaphthalene [cytosol]. (No1), encoded by MGST1.
- 2.0276e-07 prot_P09211 [extracellular] + pmet_HMR_7084 [cytosol] -> 1-nitro-7-glutathionyl-8-hydroxy-7,8-dihydronaphthalene [cytosol]. (No2), encoded by GSTP1.
- 2.0276e-07 prot_Q99735 [extracellular] + pmet_HMR_7084 [cytosol] -> 1-nitro-7-glutathionyl-8-hydroxy-7,8-dihydronaphthalene [cytosol]. (No3), encoded by MGST2.
- 2.0276e-07 prot_P09488 [extracellular] + pmet_HMR_7084 [cytosol] -> 1-nitro-7-glutathionyl-8-hydroxy-7,8-dihydronaphthalene [cytosol]. (No4), encoded by GSTM1.
- 2.0276e-07 prot_O14880 [extracellular] + pmet_HMR_7084 [cytosol] -> 1-nitro-7-glutathionyl-8-hydroxy-7,8-dihydronaphthalene [cytosol]. (No5), encoded by MGST3.
- 2.0276e-07 prot_P78417 [extracellular] + pmet_HMR_7084 [cytosol] -> 1-nitro-7-glutathionyl-8-hydroxy-7,8-dihydronaphthalene [cytosol]. (No6), encoded by GSTO1.
- 2.0276e-07 prot_Q03013 [extracellular] + pmet_HMR_7084 [cytosol] -> 1-nitro-7-glutathionyl-8-hydroxy-7,8-dihydronaphthalene [cytosol]. (No7), encoded by GSTM4.
- 2.0276e-07 prot_O15217 [extracellular] + pmet_HMR_7084 [cytosol] -> 1-nitro-7-glutathionyl-8-hydroxy-7,8-dihydronaphthalene [cytosol]. (No8), encoded by GSTA4.
- 2.0276e-07 prot_Q9Y2Q3 [extracellular] + pmet_HMR_7084 [cytosol] -> 1-nitro-7-glutathionyl-8-hydroxy-7,8-dihydronaphthalene [cytosol]. (No9), encoded by GSTK1.
- 2,2-dichloroacetaldehyde + GSH + H+ -> pmet_HMR_7089 in the cytosol. (arm), encoded by MGST1 or GSTP1 or MGST2 or GSTM1 or MGST3 or GSTO1 or GSTM4 or GSTA4 or GSTK1.
- 2.0276e-07 prot_P10620 [extracellular] + pmet_HMR_7089 [cytosol] -> S-(2,2-dichloro-1-hydroxy)ethyl glutathione [cytosol]. (No1), encoded by MGST1.
- 2.0276e-07 prot_P09211 [extracellular] + pmet_HMR_7089 [cytosol] -> S-(2,2-dichloro-1-hydroxy)ethyl glutathione [cytosol]. (No2), encoded by GSTP1.